GCA_025148125.1 (dienerlab/2026_strain_course): PWY-6151-GS
Organism: an organism or community that the file does not name
4 reactions and 4 genes.

1. ATP:L-methionine S-adenosyltransferase, EC 2.5.1.6
   H2O + ATP + L-Methionine → PPi + Phosphate + H+ + S-Adenosyl-L-methionine  (cytosol)
   Genes: CP102267_1_14 or CP102267_1_2577 or CP102267_1_715

2. S-(5-deoxy-D-ribos-5-yl)-L-homocysteine homocysteine-lyase, EC 4.4.1.21
   H2O + S-Ribosylhomocysteine ⇌ D-Ribose + Homocysteine  (cytosol)
   Genes: CP102267_1_1374

3. S-ribosylhomocysteine lyase, EC 4.4.1.21
   S-Ribosylhomocysteine ⇌ Homocysteine + 4-5-dihydroxy-2-3-pentanedione  (cytosol)
   Genes: CP102267_1_1374

4. ATP:L-selenomethione S-adenosyltransferase, EC 2.5.1.6
   H2O + ATP + Selenomethionine → PPi + Phosphate + H+ + Se-Adenosylselenomethionine  (cytosol)
   Genes: CP102267_1_14 or CP102267_1_2577 or CP102267_1_715

Genes: CP102267_1_14, CP102267_1_2577, CP102267_1_715, CP102267_1_1374